One subsystem of AGORA2 Bifidobacterium longum subsp longum CMCC P0001, a genome-scale metabolic model of Bifidobacterium longum subsp longum CMCC P0001, version 2.01: 12 reactions and 22 genes.

1. D-Fructose 1-Phosphate D-Glyceraldehyde-3-Phosphate-Lyase, EC 4.1.2.13
   D-Fructose 1-phosphate <=> Dihydroxyacetone phosphate + D-Glyceraldehyde  (cytosol)
   Genes: F778_RS0104795
   Rhea 30854; KEGG R02568; MetaNetX MNXR99460

2. Rhamnulose-1-phosphate aldolase, EC 4.1.2.19
   L-Rhamnulose 1-phosphate <=> Dihydroxyacetone phosphate + (S)-lactaldehyde  (cytosol)
   Genes: F778_RS0101725
   MetaNetX MNXR84117

3. Fructose-2, 6-Bisphosphate 2-Phosphatase, EC 3.1.3.46
   beta-D-fructofuranose 2,6-bisphosphate(4-) + H2O => D-Fructose 6-phosphate + phosphate  (cytosol)
   Genes: WP_038840714.1 or F778_RS0106335 or F778_RS0106390
   KEGG R02731; MetaNetX MNXR99466

4. ADP:D-fructose-6-phosphate 1-phosphotransferase
   ADP + D-Fructose 6-phosphate <=> AMP + D-Fructose 1,6-bisphosphate + H+  (cytosol)
   Genes: WP_029679498.1 or F778_RS0105945 or WP_038426179.1 or F778_RS0104980 or F778_RS0105825

5. D-Fructose-6-phosphate D-erythrose-4-phosphate-lyase, EC 4.1.2.22
   D-Fructose 6-phosphate + phosphate => Acetyl phosphate + D-Erythrose 4-phosphate + H2O  (cytosol)
   Genes: F778_RS0101725
   MetaNetX MNXR84793

6. Alpha-galactosidase (EC 3.2.1.22)
   H2O + mannotriose (beta-1,4) <=> D-Galactose + Melibiose  (cytosol)
   Genes: (WP_013140206.1 or F778_RS0108220 or WP_013141493.1 or WP_007054605.1 or WP_038426200.1) or WP_013140311.1
   MetaNetX MNXR79744

7. Melibiitol galactohydrolase
   H2O + Melibiitol <=> D-Galactose + D-glucitol  (cytosol)
   Genes: WP_013140311.1

8. salicylaldehyde:NAD+ oxidoreductase
   H2O + NAD+ + Salicylaldehyde <=> 2 H+ + NADH + Salicylic acid, o-Hydroxybenzoic acid  (cytosol)
   Genes: F778_RS0105135 or WP_013140075.1

9. D-Turanose transport via ABC system
   ATP [cytosol] + H2O [cytosol] + D-Turanose [extracellular space] => ADP [cytosol] + H+ [cytosol] + phosphate [cytosol] + D-Turanose [cytosol]

10. D-Turanose degradation
   H2O + D-Turanose => D-Fructose + D-glucose  (cytosol)

11. Hexokinase (D-Fructose:ATP), EC 2.7.1.1, 2.7.1.4
   ATP + D-Fructose => ADP + D-Fructose 6-phosphate + H+  (cytosol)
   KEGG R00867; MetaNetX MNXR100614

12. xylose isomerase, EC 5.3.1.5
   D-glucose <=> D-Fructose  (cytosol)
   Genes: (WP_007055684.1 or F778_RS0103040) or (F778_RS0100920 or WP_013140259.1)
   MetaNetX MNXR93649

Genes: WP_029679498.1, F778_RS0105945, WP_038426179.1, F778_RS0104980, F778_RS0105825, F778_RS0101725, F778_RS0104795, WP_038840714.1, F778_RS0106335, F778_RS0106390, WP_013140206.1, F778_RS0108220, WP_013141493.1, WP_007054605.1, WP_038426200.1, WP_013140311.1, F778_RS0105135, WP_013140075.1, WP_007055684.1, F778_RS0103040, F778_RS0100920, WP_013140259.1

Subsystem: Fructose and mannose metabolism